A KEGG organism pathway
Organism: Paenibacillus sp. S25 (Prokaryotes > Bacteria > Bacilli > Paenibacillus)
The steps and any description are KEGG's general ones. This genome's genes are matched to them by orthology.
Only part of this genome's gene assignments is listed here.

[Reactions]
- Acetate <=> Acetyl-CoA. ATP + Acetate + CoA <=> AMP + Diphosphate + Acetyl-CoA (R00235, EC 6.2.1.1). Catalysed by acetyl-CoA synthetase: acsA_1 (KAI37_02429), acsA_2 (KAI37_03320).
- D-Ribulose 5-phosphate + Formaldehyde <=> D-arabino-Hex-3-ulose 6-phosphate (R05338, EC 4.1.2.43). Catalysed by 3-hexulose-6-phosphate synthase: hxlA (KAI37_05032).

Name of this pathway: Methane metabolism - Paenibacillus sp. S25
KEGG pathway pasb00680
Class: Metabolism > Energy metabolism

[Modules complete in this genome]
- Formaldehyde assimilation, ribulose monophosphate pathway (M00345)
